Path2Models BMID000000140678: Sphingolipid metabolism
Organism: Brevibacillus brevis (strain 47 / JCM 6285 / NBRC 100599)
3 reactions and 3 genes.
The model assigns no subsystems; reactions are grouped by the KEGG pathway of their KEGG reaction, so a group may be only a fragment of its pathway. Arrows are two-way because the pipeline did not curate directions.

reaction | equation | compartment | EC | gene rule | PMID
MNXR54757_i: Digalactosylceramide galactohydrolase | H2O + lactosyl-N-acylsphingosine <-> D-galactosyl-N-acylsphingosine + D-galactopyranose | intracellular | 3.2.1.22 | BBR47_28110 or BBR47_28160 | -
MNXR59478_i: R06099 | H2O + lactosyl-N-acylsphingosine <-> beta-D-glucosyl-(1<->1)-ceramide + D-galactopyranose | intracellular | 3.2.1.23 | BBR47_58080 | -
MNXR57570_i: UDP-galactose:beta-D-glucosyl-(1<->1)-ceramide beta-1,4-galactosyltransferase | H(+) + UDP + lactosyl-N-acylsphingosine <-> beta-D-glucosyl-(1<->1)-ceramide + UDP-alpha-D-galactose | intracellular | 2.4.1.274, 2.4.1.275 | BBR47_58080 | -